One subsystem of Path2Models BMID000000141428, a genome-scale metabolic model of Bordetella pertussis (strain Tohama I / ATCC BAA-589 / NCTC 13251): 1 reaction and 2 genes.
The model assigns no subsystems; reactions are grouped by the KEGG pathway of their KEGG reaction, so a group may be only a fragment of its pathway. Arrows are two-way because the pipeline did not curate directions.

reaction | equation | compartment | EC | gene rule | PMID
(1S,2R)-1-C-(indol-3-yl)glycerol 3-phosphate D-glyceraldehyde-3-phosphate-lyase | indole + D-glyceraldehyde 3-phosphate ⇌ (1S,2R)-1-C-(indol-3-yl)glycerol 3-phosphate(2-) | intracellular | 4.1.2.8, 4.2.1.20 | BP3590 or MetaCyc_BP3590_MONOMER | -

Genes: BP3590, MetaCyc_BP3590_MONOMER

Subsystem: Benzoxazinoid biosynthesis